# Thiamine metabolism - Pseudomonas aeruginosa PA38182
KEGG pathway paeu00730
Organism: Pseudomonas aeruginosa PA38182 (Prokaryotes > Bacteria > other Gammaproteobacteria > Pseudomonas)
Projected from a reference pathway through KEGG orthologs, so not all of it need apply to this organism.
Only part of this genome's gene assignments is listed here.
Class: Metabolism > Metabolism of cofactors and vitamins

Thiamine biosynthesis, prokaryotes, AIR (+ DXP/glycine) => TMP/TPP (module M00895, partly present):
(1) Sulfur-carrier protein => Adenylyl-[sulfur-carrier protein]. Reaction R07459.
(2) Adenylyl-[sulfur-carrier protein] => Thiocarboxy-[sulfur-carrier protein]. [Enzyme]-S-sulfanylcysteine + Adenylyl-[sulfur-carrier protein] + Reduced acceptor <=> AMP + Thiocarboxy-[sulfur-carrier protein] + [Enzyme]-cysteine + Acceptor (R07461, EC 2.8.1.4). Catalysed by tRNA uracil 4-sulfurtransferase: thiI (BN889_05688).
(3) New starting compound: Glycine => Iminoglycine. Glycine + Oxygen <=> Iminoglycine + Hydrogen peroxide (R07463, EC 1.4.3.19). Catalysed by glycine oxidase: thiO (BN889_05055).
(4) 1-Deoxy-D-xylulose 5-phosphate + Iminoglycine + Thiocarboxy-[sulfur-carrier protein] => 2-[(2R,5Z)-2-Carboxy-4-methylthiazol-5(2H)-ylidene]ethyl phosphate. 1-Deoxy-D-xylulose 5-phosphate + Iminoglycine + Thiocarboxy-[sulfur-carrier protein] <=> 2-[(2R,5Z)-2-Carboxy-4-methylthiazol-5(2H)-ylidene]ethyl phosphate + Sulfur-carrier protein + 2 H2O (R10247, EC 2.8.1.10). Catalysed by thiazole synthase: thiG (BN889_00448).
(5) 2-[(2R,5Z)-2-Carboxy-4-methylthiazol-5(2H)-ylidene]ethyl phosphate => 2-(2-Carboxy-4-methylthiazol-5-yl)ethyl phosphate. Reaction R09977.
(6) New starting compound: Aminoimidazole ribotide => 4-Amino-2-methyl-5-(phosphooxymethyl)pyrimidine. Aminoimidazole ribotide + S-Adenosyl-L-methionine <=> 4-Amino-2-methyl-5-(phosphooxymethyl)pyrimidine + 5'-Deoxyadenosine + L-Methionine + Formate + CO (R03472, EC 4.1.99.17). Catalysed by phosphomethylpyrimidine synthase: thiC_2 (BN889_05518).
(7) 4-Amino-2-methyl-5-(phosphooxymethyl)pyrimidine => 4-Amino-5-hydroxymethyl-2-methylpyrimidine diphosphate. ATP + 4-Amino-2-methyl-5-(phosphooxymethyl)pyrimidine <=> ADP + 4-Amino-5-hydroxymethyl-2-methylpyrimidine diphosphate (R04509, EC 2.7.4.7). Catalysed by hydroxymethylpyrimidine/phosphomethylpyrimidine kinase: thiD (BN889_04421).
(8) 4-Amino-5-hydroxymethyl-2-methylpyrimidine diphosphate + 2-(2-Carboxy-4-methylthiazol-5-yl)ethyl phosphate => Thiamin monophosphate. 4-Amino-5-hydroxymethyl-2-methylpyrimidine diphosphate + 2-(2-Carboxy-4-methylthiazol-5-yl)ethyl phosphate <=> Thiamin monophosphate + Diphosphate + CO2 (R10712, EC 2.5.1.3). Catalysed by thiamine-phosphate pyrophosphorylase: thiE (BN889_04422).
(9) Thiamin monophosphate => Thiamin diphosphate. ATP + Thiamin monophosphate <=> ADP + Thiamin diphosphate (R00617, EC 2.7.4.16). Catalysed by thiamine-monophosphate kinase: thiL (BN889_04500).

Thiamine salvage pathway, HMP/HET => TMP (module M00899, partly present):
(1) 5-(2-Hydroxyethyl)-4-methylthiazole => 4-Methyl-5-(2-phosphooxyethyl)thiazole. Reaction R04448.
(2) New starting compound: 4-Amino-5-hydroxymethyl-2-methylpyrimidine => 4-Amino-2-methyl-5-(phosphooxymethyl)pyrimidine. ATP + 4-Amino-5-hydroxymethyl-2-methylpyrimidine <=> ADP + 4-Amino-2-methyl-5-(phosphooxymethyl)pyrimidine (R03471, EC 2.7.1.49). Catalysed by hydroxymethylpyrimidine/phosphomethylpyrimidine kinase: thiD.
(3) 4-Amino-2-methyl-5-(phosphooxymethyl)pyrimidine => 4-Amino-5-hydroxymethyl-2-methylpyrimidine diphosphate. Reaction R04509 (thiD), as in step 7 of module M00895.
(4) 4-Amino-5-hydroxymethyl-2-methylpyrimidine diphosphate + 4-Methyl-5-(2-phosphooxyethyl)thiazole => Thiamin monophosphate. 4-Amino-5-hydroxymethyl-2-methylpyrimidine diphosphate + 4-Methyl-5-(2-phosphooxyethyl)thiazole <=> Diphosphate + Thiamin monophosphate (R03223, EC 2.5.1.3). Catalysed by thiamine-phosphate pyrophosphorylase: thiE.

Further reactions:
- Thiamin monophosphate => Thiamine. Thiamin monophosphate + H2O <=> Thiamine + Orthophosphate (R02135, EC 3.1.3.1, 3.1.3.100). Catalysed by alkaline phosphatase: phoA (BN889_03657); ribosome biogenesis GTPase / thiamine phosphate phosphatase: BN889_05492.
- Thiamin diphosphate => Thiamin monophosphate. Thiamin diphosphate + H2O <=> Thiamin monophosphate + Orthophosphate (R00615, EC 3.6.1.-). Catalysed by ribosome biogenesis GTPase / thiamine phosphate phosphatase: BN889_05492.
- Thiamin diphosphate => Thiamin triphosphate. Thiamin diphosphate + ADP <=> Thiamin triphosphate + AMP (R11319, EC 2.7.4.3). Catalysed by adenylate kinase: adk (BN889_04076).
- D-Glyceraldehyde 3-phosphate + Pyruvate => 1-Deoxy-D-xylulose 5-phosphate. Pyruvate + D-Glyceraldehyde 3-phosphate <=> 1-Deoxy-D-xylulose 5-phosphate + CO2 (R05636, EC 2.2.1.7). Catalysed by 1-deoxy-D-xylulose-5-phosphate synthase: dxs (BN889_04493).
- [Enzyme]-cysteine + L-Cysteine => [Enzyme]-S-sulfanylcysteine. [Enzyme]-cysteine + L-Cysteine <=> [Enzyme]-S-sulfanylcysteine + L-Alanine (R07460, EC 2.8.1.7). Catalysed by cysteine desulfurase: BN889_02255, iscS (BN889_04241).
